Pyruvate metabolism in an organism or community that the file does not name
Subsystem of SRR9274592.asm1 (Gibbons-Lab/2021_microbiome_course_data), a genome-scale metabolic model of an organism or community that the file does not name. It holds 20 reactions and 25 genes.
The model file names no subsystems; reactions are grouped by the subsystem or pathway that their identifiers have in BiGG, VMH, KEGG or MetaCyc, so a group may be only a fragment of its pathway.

- Acetate + ATP ⇌ Acetyl-adenylate + Diphosphate in the cytosol. AADb, encoded by k141_146_13 or k141_60_42.
- Acetyl-adenylate + Coenzyme A ⇌ Acetyl-CoA + AMP in the cytosol. AADa, encoded by k141_146_13 or k141_60_42.
- Acetaldehyde + Coenzyme A + Nicotinamide adenine dinucleotide ⇌ Acetyl-CoA + H+ + Nicotinamide adenine dinucleotide - reduced in the cytosol. Acetaldehyde dehydrogenase (acetylating) (EC 1.2.1.10), encoded by k141_60_29. Rhea 23288, 23289; KEGG R00228; MetaNetX MNXR95210.
- Acetyl-CoA + Phosphate ⇌ Acetyl phosphate + Coenzyme A in the cytosol. Phosphotransacetylase (EC 2.3.1.8), encoded by k141_60_110 or k141_75_8. Rhea 19521, 19522; KEGG R00230; MetaNetX MNXR103319.
- Acetate + ATP ⇌ Acetyl phosphate + ADP in the cytosol. Acetate kinase (EC 2.7.2.1, 2.7.2.15), encoded by k141_148_184 or k141_60_109. Rhea 11352, 11353; KEGG R00315; MetaNetX MNXR95269.
- Acetate + Succinyl-CoA ⇌ Acetyl-CoA + Succinate in the cytosol. Succinyl-CoA:acetate CoA transferase (EC 2.8.3.18), encoded by k141_55_34. Rhea 35711, 35712; KEGG R10343; MetaNetX MNXR104636.
- Hydroxy ethyl Thiamin diphosphate + Lipoamide ⇌ S-Acetyldihydrolipoamide + Thiamine diphosphate in the cytosol. 2-alpha-Hydroxyethylthiamine diphosphate lipoamide, encoded by k141_85_30.
- Acetate + ATP + Coenzyme A → Acetyl-CoA + AMP + Diphosphate in the cytosol. Acetyl-CoA synthetase (EC 6.2.1.1), encoded by k141_146_13 or k141_60_42. Rhea 23176, 23177; KEGG R00235; MetaNetX MNXR95413.
- Acetol cytosol + H+ + Nicotinamide adenine dinucleotide phosphate - reduced → (S)-Propane-1,2-diol + Nicotinamide adenine dinucleotide phosphate in the cytosol. Aldose reductase (acetol), encoded by k141_20_146. MetaNetX MNXR95789.
- Reduced glutathione + D-Lactaldehyde + Nicotinamide adenine dinucleotide ⇌ H+ + (R)-S-Lactoylglutathione + Nicotinamide adenine dinucleotide - reduced in the cytosol. D-Lactaldehyde NAD+ oxidoreductase (glutathione-formylating), no gene assigned. KEGG R03082; MetaNetX MNXR101009.
- L-Lactate ⇌ D-Lactate in the cytosol. Lactate racemase (EC 5.1.2.1), no gene assigned. Rhea 10960, 10961; KEGG R01450; MetaNetX MNXR101281.
- D-Lactate + Nicotinamide adenine dinucleotide ⇌ H+ + Nicotinamide adenine dinucleotide - reduced + Pyruvate in the cytosol. D-lactate dehydrogenase (EC 1.1.1.28), encoded by k141_43_13 or k141_57_23. Rhea 16369, 16370; KEGG R00704; MetaNetX MNXR101037.
- Coenzyme A + Pyruvate → Acetyl-CoA + Formate in the cytosol. Pyruvate formate lyase (EC 2.3.1.54), encoded by k141_39_96 or k141_39_97 or k141_47_10 or (k141_39_96 and k141_39_97). Rhea 11844, 11845; KEGG R00212; MetaNetX MNXR102514.
- Coenzyme A + Flavodoxin (oxidized) - obsolete + H+ + Pyruvate → Acetyl-CoA + CO2 + Flavodoxin (reduced) - obsolete in the cytosol. Pyruvate flavodoxin oxidoreductase (EC 1.2.7.-, 1.2.7.1), encoded by (k141_2_83 and k141_85_31) or (k141_2_83 and k141_95_90). KEGG R10866; MetaNetX MNXR102515.
- H+ + O2 + Phosphate + Pyruvate → Acetyl phosphate + CO2 + Hydrogen peroxide in the cytosol. Pyruvate oxidase, encoded by k141_128_43.
- ATP [cytosol] + H2O [cytosol] + Sodium [cytosol] → ADP [cytosol] + H+ [cytosol] + Sodium [extracellular space] + Phosphate [cytosol]. Sodium transport out via ABC system (EC 3.6.3.15, 3.6.3.7), encoded by k141_36_88 or (k141_95_174 and k141_95_175). Rhea 14633, 14634; MetaNetX MNXR101802.
- H+ + Oxaloacetate → CO2 + Pyruvate in the cytosol. Oxaloacetate decarboxylase (EC 1.1.1.38, 1.1.1.40, 4.1.1.3), encoded by k141_58_32 or k141_75_8. Rhea 15641, 15642; KEGG R00217; MetaNetX MNXR102097.
- H+ [cytosol] + 2 Sodium [cytosol] + Oxaloacetate [cytosol] → CO2 [cytosol] + 2 Sodium [periplasm] + Pyruvate [cytosol]. Oxaloacetate decarboxylase sodium pump, encoded by k141_37_116 and k141_58_32. MetaNetX MNXR102098.
- Acetaldehyde + H+ + Nicotinamide adenine dinucleotide - reduced ⇌ Ethanol + Nicotinamide adenine dinucleotide in the cytosol. Alcohol dehydrogenase  reverse rxn  acetaldehyde   ethanol (EC 1.1.1.1, 1.1.1.71), encoded by k141_60_29 or k141_65_4. Rhea 25290, 25291; KEGG R00754; MetaNetX MNXR95725.
- Ethanol + Nicotinamide adenine dinucleotide ⇌ Acetaldehyde + H+ + Nicotinamide adenine dinucleotide - reduced in the cytosol. Alcohol dehydrogenase (ethanol) (EC 1.1.1.1, 1.1.1.71), encoded by k141_60_29 or k141_65_4. Rhea 25290, 25291; KEGG R00754; MetaNetX MNXR95725.

Genes: k141_146_13, k141_60_42, k141_60_29, k141_148_184, k141_60_109, k141_85_30, k141_65_4, k141_20_146, k141_43_13, k141_57_23, k141_36_88, k141_95_174, k141_95_175, k141_58_32, k141_75_8, k141_37_116, k141_39_96, k141_39_97, k141_47_10, k141_2_83, k141_85_31, k141_95_90, k141_60_110, k141_128_43, k141_55_34